ecModel_batch (SysBioChalmers/EnzymeConstrained_humanModels): Omega-6 fatty acid metabolism
Organism: Homo sapiens
201 reactions and 34 genes.

1. HMR 2393 (HMR_2393)
   (7Z,10Z,13Z,16Z)-docosatetraenoyl-CoA + H+ + NADPH + O2 -> (4Z,7Z,10Z,13Z,16Z)-docosapentaenoyl-CoA + 2 H2O + NADP+  (cytosol)

2. (arm) (arm_HMR_2368)
   H+ + linoleoyl-CoA + NADPH + O2 -> pmet_HMR_2368  (cytosol)
   Genes: FADS2 or FADS1 or FADS3

3. (No1) (HMR_2368No1)
   0.0073409 prot_O95864 [extracellular] + pmet_HMR_2368 [cytosol] -> gamma-linolenoyl-CoA [cytosol] + 2 H2O [cytosol] + NADP+ [cytosol]
   Genes: FADS2

4. (arm) (arm_HMR_2371)
   gamma-linolenoyl-CoA + malonyl-CoA -> pmet_HMR_2371  (cytosol)
   Genes: ELOVL5 or ELOVL1 or ELOVL7 or ELOVL6 or ELOVL2

5. (No1) (HMR_2371No1)
   0.00010288 prot_Q9NYP7 [extracellular] + pmet_HMR_2371 [cytosol] -> 3-oxo-dihomo-gamma-linolenoyl-CoA [cytosol] + CO2 [cytosol] + CoA [cytosol]
   Genes: ELOVL5

6. HMR 2374 (HMR_2374)
   3-oxo-dihomo-gamma-linolenoyl-CoA + H+ + NADPH -> 3(S)-hydroxy-dihomo-gamma-linolenoyl-CoA + NADP+  (cytosol)

7. HMR 2376 (HMR_2376)
   3(S)-hydroxy-dihomo-gamma-linolenoyl-CoA -> H2O + trans-2-cis,cis,cis-8,11,14-eicosatetraenoyl-CoA  (cytosol)

8. (No1) (HMR_2378No1)
   H+ [cytosol] + NADPH [cytosol] + trans-2-cis,cis,cis-8,11,14-eicosatetraenoyl-CoA [cytosol] + 0.0016244 prot_Q9NZ01 [extracellular] -> dihomo-gamma-linolenoyl-CoA [cytosol] + NADP+ [cytosol]
   Genes: TECR

9. (arm) (arm_HMR_2380)
   dihomo-gamma-linolenoyl-CoA + H+ + NADPH + O2 -> pmet_HMR_2380  (cytosol)
   Genes: FADS2 or FADS1 or FADS3

10. (No1) (HMR_2380No1)
   0.0073409 prot_O95864 [extracellular] + pmet_HMR_2380 [cytosol] -> arachidonyl-CoA [cytosol] + 2 H2O [cytosol] + NADP+ [cytosol]
   Genes: FADS2

11. (arm) (arm_HMR_2383)
   arachidonyl-CoA + malonyl-CoA -> pmet_HMR_2383  (cytosol)
   Genes: ELOVL5 or ELOVL1 or ELOVL7 or ELOVL6 or ELOVL2

12. (No1) (HMR_2383No1)
   0.00010288 prot_Q9NYP7 [extracellular] + pmet_HMR_2383 [cytosol] -> 3-oxo-docosa-7,10,13,16-all-cis-tetraenoyl-CoA [cytosol] + CO2 [cytosol] + CoA [cytosol]
   Genes: ELOVL5

13. (No1) (HMR_2387No1)
   3-oxo-docosa-7,10,13,16-all-cis-tetraenoyl-CoA [cytosol] + H+ [cytosol] + NADPH [cytosol] + 4.7893e-05 prot_Q53GQ0 [extracellular] -> 3(S)-hydroxy-docosa-7,10,13,16-all-cis-tetraenoyl-CoA [cytosol] + NADP+ [cytosol]
   Genes: HSD17B12

14. (arm) (arm_HMR_2389)
   3(S)-hydroxy-docosa-7,10,13,16-all-cis-tetraenoyl-CoA -> pmet_HMR_2389  (cytosol)
   Genes: HACD3 or HIGD2A or HACD1 or HACD2

15. (No1) (HMR_2389No1)
   6.6138e-11 prot_Q9P035 [extracellular] + pmet_HMR_2389 [cytosol] -> (2E,7Z,10Z,13Z,16Z)-docosapentaenoyl-CoA [cytosol] + H2O [cytosol]
   Genes: HACD3

16. (No2) (HMR_2389No2)
   6.6138e-11 prot_Q9BW72 [extracellular] + pmet_HMR_2389 [cytosol] -> (2E,7Z,10Z,13Z,16Z)-docosapentaenoyl-CoA [cytosol] + H2O [cytosol]
   Genes: HIGD2A

17. (No3) (HMR_2389No3)
   6.6138e-11 prot_B0YJ81 [extracellular] + pmet_HMR_2389 [cytosol] -> (2E,7Z,10Z,13Z,16Z)-docosapentaenoyl-CoA [cytosol] + H2O [cytosol]
   Genes: HACD1

18. (No4) (HMR_2389No4)
   6.6138e-11 prot_Q6Y1H2 [extracellular] + pmet_HMR_2389 [cytosol] -> (2E,7Z,10Z,13Z,16Z)-docosapentaenoyl-CoA [cytosol] + H2O [cytosol]
   Genes: HACD2

19. (No2) (HMR_2383No2)
   0.00010288 prot_Q9BW60 [extracellular] + pmet_HMR_2383 [cytosol] -> 3-oxo-docosa-7,10,13,16-all-cis-tetraenoyl-CoA [cytosol] + CO2 [cytosol] + CoA [cytosol]
   Genes: ELOVL1

20. (No3) (HMR_2383No3)
   0.00010288 prot_A1L3X0 [extracellular] + pmet_HMR_2383 [cytosol] -> 3-oxo-docosa-7,10,13,16-all-cis-tetraenoyl-CoA [cytosol] + CO2 [cytosol] + CoA [cytosol]
   Genes: ELOVL7

21. (No4) (HMR_2383No4)
   0.00010288 prot_Q9H5J4 [extracellular] + pmet_HMR_2383 [cytosol] -> 3-oxo-docosa-7,10,13,16-all-cis-tetraenoyl-CoA [cytosol] + CO2 [cytosol] + CoA [cytosol]
   Genes: ELOVL6

22. (No5) (HMR_2383No5)
   0.00010288 prot_Q9NXB9 [extracellular] + pmet_HMR_2383 [cytosol] -> 3-oxo-docosa-7,10,13,16-all-cis-tetraenoyl-CoA [cytosol] + CO2 [cytosol] + CoA [cytosol]
   Genes: ELOVL2

23. (No2) (HMR_2380No2)
   0.00079365 prot_O60427 [extracellular] + pmet_HMR_2380 [cytosol] -> arachidonyl-CoA [cytosol] + 2 H2O [cytosol] + NADP+ [cytosol]
   Genes: FADS1

24. (No3) (HMR_2380No3)
   0.00079365 prot_Q9Y5Q0 [extracellular] + pmet_HMR_2380 [cytosol] -> arachidonyl-CoA [cytosol] + 2 H2O [cytosol] + NADP+ [cytosol]
   Genes: FADS3

25. (arm) (arm_HMR_2415)
   dihomo-gamma-linolenoyl-CoA + malonyl-CoA -> pmet_HMR_2415  (cytosol)
   Genes: ELOVL5 or ELOVL1 or ELOVL7 or ELOVL6 or ELOVL2

26. (No1) (HMR_2415No1)
   0.00010288 prot_Q9NYP7 [extracellular] + pmet_HMR_2415 [cytosol] -> 3-oxo-docosa-cis,cis,cis-10,13,16-trienoyl-CoA [cytosol] + CO2 [cytosol] + CoA [cytosol]
   Genes: ELOVL5

27. (No1) (HMR_2417No1)
   3-oxo-docosa-cis,cis,cis-10,13,16-trienoyl-CoA [cytosol] + H+ [cytosol] + NADPH [cytosol] + 4.7893e-05 prot_Q53GQ0 [extracellular] -> 3(S)-hydroxy-10,13,16-all-cis-docosatrienoyl-CoA [cytosol] + NADP+ [cytosol]
   Genes: HSD17B12

28. (arm) (arm_HMR_2419)
   3(S)-hydroxy-10,13,16-all-cis-docosatrienoyl-CoA -> pmet_HMR_2419  (cytosol)
   Genes: HACD3 or HIGD2A or HACD1 or HACD2

29. (No1) (HMR_2419No1)
   6.6138e-11 prot_Q9P035 [extracellular] + pmet_HMR_2419 [cytosol] -> H2O [cytosol] + trans,cis,cis,cis-2,10,13,16-docosatetraenoyl-CoA [cytosol]
   Genes: HACD3

30. (No1) (HMR_2421No1)
   H+ [cytosol] + NADPH [cytosol] + trans,cis,cis,cis-2,10,13,16-docosatetraenoyl-CoA [cytosol] + 0.0016244 prot_Q9NZ01 [extracellular] -> 10,13,16-docosatrienoyl-CoA [cytosol] + NADP+ [cytosol]
   Genes: TECR

31. (No2) (HMR_2419No2)
   6.6138e-11 prot_Q9BW72 [extracellular] + pmet_HMR_2419 [cytosol] -> H2O [cytosol] + trans,cis,cis,cis-2,10,13,16-docosatetraenoyl-CoA [cytosol]
   Genes: HIGD2A

32. (No3) (HMR_2419No3)
   6.6138e-11 prot_B0YJ81 [extracellular] + pmet_HMR_2419 [cytosol] -> H2O [cytosol] + trans,cis,cis,cis-2,10,13,16-docosatetraenoyl-CoA [cytosol]
   Genes: HACD1

33. (No4) (HMR_2419No4)
   6.6138e-11 prot_Q6Y1H2 [extracellular] + pmet_HMR_2419 [cytosol] -> H2O [cytosol] + trans,cis,cis,cis-2,10,13,16-docosatetraenoyl-CoA [cytosol]
   Genes: HACD2

34. (No2) (HMR_2415No2)
   0.00010288 prot_Q9BW60 [extracellular] + pmet_HMR_2415 [cytosol] -> 3-oxo-docosa-cis,cis,cis-10,13,16-trienoyl-CoA [cytosol] + CO2 [cytosol] + CoA [cytosol]
   Genes: ELOVL1

35. (No3) (HMR_2415No3)
   0.00010288 prot_A1L3X0 [extracellular] + pmet_HMR_2415 [cytosol] -> 3-oxo-docosa-cis,cis,cis-10,13,16-trienoyl-CoA [cytosol] + CO2 [cytosol] + CoA [cytosol]
   Genes: ELOVL7

36. (No4) (HMR_2415No4)
   0.00010288 prot_Q9H5J4 [extracellular] + pmet_HMR_2415 [cytosol] -> 3-oxo-docosa-cis,cis,cis-10,13,16-trienoyl-CoA [cytosol] + CO2 [cytosol] + CoA [cytosol]
   Genes: ELOVL6

37. (No5) (HMR_2415No5)
   0.00010288 prot_Q9NXB9 [extracellular] + pmet_HMR_2415 [cytosol] -> 3-oxo-docosa-cis,cis,cis-10,13,16-trienoyl-CoA [cytosol] + CO2 [cytosol] + CoA [cytosol]
   Genes: ELOVL2

38. (No2) (HMR_2371No2)
   0.00010288 prot_Q9BW60 [extracellular] + pmet_HMR_2371 [cytosol] -> 3-oxo-dihomo-gamma-linolenoyl-CoA [cytosol] + CO2 [cytosol] + CoA [cytosol]
   Genes: ELOVL1

39. (No3) (HMR_2371No3)
   0.00010288 prot_A1L3X0 [extracellular] + pmet_HMR_2371 [cytosol] -> 3-oxo-dihomo-gamma-linolenoyl-CoA [cytosol] + CO2 [cytosol] + CoA [cytosol]
   Genes: ELOVL7

40. (No4) (HMR_2371No4)
   0.00010288 prot_Q9H5J4 [extracellular] + pmet_HMR_2371 [cytosol] -> 3-oxo-dihomo-gamma-linolenoyl-CoA [cytosol] + CO2 [cytosol] + CoA [cytosol]
   Genes: ELOVL6

41. (No5) (HMR_2371No5)
   0.00010288 prot_Q9NXB9 [extracellular] + pmet_HMR_2371 [cytosol] -> 3-oxo-dihomo-gamma-linolenoyl-CoA [cytosol] + CO2 [cytosol] + CoA [cytosol]
   Genes: ELOVL2

42. (No2) (HMR_2368No2)
   0.00079365 prot_O60427 [extracellular] + pmet_HMR_2368 [cytosol] -> gamma-linolenoyl-CoA [cytosol] + 2 H2O [cytosol] + NADP+ [cytosol]
   Genes: FADS1

43. (No3) (HMR_2368No3)
   0.00079365 prot_Q9Y5Q0 [extracellular] + pmet_HMR_2368 [cytosol] -> gamma-linolenoyl-CoA [cytosol] + 2 H2O [cytosol] + NADP+ [cytosol]
   Genes: FADS3

44. (arm) (arm_HMR_2395)
   (7Z,10Z,13Z,16Z)-docosatetraenoyl-CoA + malonyl-CoA -> pmet_HMR_2395  (cytosol)
   Genes: ELOVL5 or ELOVL1 or ELOVL7 or ELOVL6 or ELOVL2

45. (No1) (HMR_2395No1)
   0.00010288 prot_Q9NYP7 [extracellular] + pmet_HMR_2395 [cytosol] -> 3-oxo-tetracosa-9,12,15,18-all-cis-tetraenoyl-CoA [cytosol] + CO2 [cytosol] + CoA [cytosol]
   Genes: ELOVL5

46. (No1) (HMR_2397No1)
   3-oxo-tetracosa-9,12,15,18-all-cis-tetraenoyl-CoA [cytosol] + H+ [cytosol] + NADPH [cytosol] + 4.7893e-05 prot_Q53GQ0 [extracellular] -> 3(S)-hydroxy-tetracosa-12,15,18,21-all-cis-tetraenoyl-CoA [cytosol] + NADP+ [cytosol]
   Genes: HSD17B12

47. (arm) (arm_HMR_2399)
   3(S)-hydroxy-tetracosa-12,15,18,21-all-cis-tetraenoyl-CoA -> pmet_HMR_2399  (cytosol)
   Genes: HACD3 or HIGD2A or HACD1 or HACD2

48. (No1) (HMR_2399No1)
   6.6138e-11 prot_Q9P035 [extracellular] + pmet_HMR_2399 [cytosol] -> 2-trans-9,12,15,18-all-cis-tetracosapentaenoyl-CoA [cytosol] + H2O [cytosol]
   Genes: HACD3

49. (No1) (HMR_2401No1)
   2-trans-9,12,15,18-all-cis-tetracosapentaenoyl-CoA [cytosol] + H+ [cytosol] + NADPH [cytosol] + 0.0016244 prot_Q9NZ01 [extracellular] -> (9Z,12Z,15Z,18Z)-tetracosatetraenoyl-CoA [cytosol] + NADP+ [cytosol]
   Genes: TECR

50. HMR 2403 (HMR_2403)
   (9Z,12Z,15Z,18Z)-tetracosatetraenoyl-CoA + H+ + NADPH + O2 -> (6Z,9Z,12Z,15Z,18Z)-tetracosapentaenoyl-CoA + 2 H2O + NADP+  (cytosol)

51. (No2) (HMR_2399No2)
   6.6138e-11 prot_Q9BW72 [extracellular] + pmet_HMR_2399 [cytosol] -> 2-trans-9,12,15,18-all-cis-tetracosapentaenoyl-CoA [cytosol] + H2O [cytosol]
   Genes: HIGD2A

52. (No3) (HMR_2399No3)
   6.6138e-11 prot_B0YJ81 [extracellular] + pmet_HMR_2399 [cytosol] -> 2-trans-9,12,15,18-all-cis-tetracosapentaenoyl-CoA [cytosol] + H2O [cytosol]
   Genes: HACD1

53. (No4) (HMR_2399No4)
   6.6138e-11 prot_Q6Y1H2 [extracellular] + pmet_HMR_2399 [cytosol] -> 2-trans-9,12,15,18-all-cis-tetracosapentaenoyl-CoA [cytosol] + H2O [cytosol]
   Genes: HACD2

54. (No2) (HMR_2395No2)
   0.00010288 prot_Q9BW60 [extracellular] + pmet_HMR_2395 [cytosol] -> 3-oxo-tetracosa-9,12,15,18-all-cis-tetraenoyl-CoA [cytosol] + CO2 [cytosol] + CoA [cytosol]
   Genes: ELOVL1

55. (No3) (HMR_2395No3)
   0.00010288 prot_A1L3X0 [extracellular] + pmet_HMR_2395 [cytosol] -> 3-oxo-tetracosa-9,12,15,18-all-cis-tetraenoyl-CoA [cytosol] + CO2 [cytosol] + CoA [cytosol]
   Genes: ELOVL7

56. (No4) (HMR_2395No4)
   0.00010288 prot_Q9H5J4 [extracellular] + pmet_HMR_2395 [cytosol] -> 3-oxo-tetracosa-9,12,15,18-all-cis-tetraenoyl-CoA [cytosol] + CO2 [cytosol] + CoA [cytosol]
   Genes: ELOVL6

57. (No5) (HMR_2395No5)
   0.00010288 prot_Q9NXB9 [extracellular] + pmet_HMR_2395 [cytosol] -> 3-oxo-tetracosa-9,12,15,18-all-cis-tetraenoyl-CoA [cytosol] + CO2 [cytosol] + CoA [cytosol]
   Genes: ELOVL2

58. (arm) (arm_HMR_2408)
   (6Z,9Z,12Z,15Z,18Z)-tetracosapentaenoyl-CoA + O2 -> pmet_HMR_2408  (peroxisome)
   Genes: ACOX3 or ACOX1

59. (No1) (HMR_2408No1)
   12.8601 prot_O15254 [extracellular] + pmet_HMR_2408 [peroxisome] -> H2O2 [peroxisome] + trans-2-all-cis-6,9,12,15,18-tetracosahexaenoyl-CoA [peroxisome]
   Genes: ACOX3

60. (No1) (HMR_2409No1)
   H2O [peroxisome] + trans-2-all-cis-6,9,12,15,18-tetracosahexaenoyl-CoA [peroxisome] + 1.5288e-07 prot_Q08426 [extracellular] -> 3(S)-hydroxy-tetracosa-6,9,12,15,18-all-cis-pentaenoyl-CoA [peroxisome]
   Genes: EHHADH

61. (arm) (arm_HMR_2410)
   3(S)-hydroxy-tetracosa-6,9,12,15,18-all-cis-pentaenoyl-CoA + NAD+ -> pmet_HMR_2410  (peroxisome)
   Genes: EHHADH or HSD17B4

62. (No1) (HMR_2410No1)
   1.5288e-07 prot_Q08426 [extracellular] + pmet_HMR_2410 [peroxisome] -> 3-oxo-all-cis-6,9,12,15,18-tetracosapentaenoyl-CoA [peroxisome] + H+ [peroxisome] + NADH [peroxisome]
   Genes: EHHADH

63. (arm) (arm_HMR_2411)
   3-oxo-all-cis-6,9,12,15,18-tetracosapentaenoyl-CoA + CoA -> pmet_HMR_2411  (peroxisome)
   Genes: ACAA1 or MYO5B

64. (No1) (HMR_2411No1)
   1.8769e-05 prot_P09110 [extracellular] + pmet_HMR_2411 [peroxisome] -> (4Z,7Z,10Z,13Z,16Z)-docosapentaenoyl-CoA [peroxisome] + acetyl-CoA [peroxisome]
   Genes: ACAA1

65. (arm) (arm_HMR_3469)
   (4Z,7Z,10Z)-hexadecatrienoyl-CoA + acetyl-CoA -> pmet_HMR_3469  (peroxisome)
   Genes: ACAA1 or MYO5B

66. (No1) (HMR_3469No1)
   0.00019841 prot_P09110 [extracellular] + pmet_HMR_3469 [peroxisome] -> 3-oxo-(6Z,9Z,12Z)-octadecatrienoyl-CoA [peroxisome] + CoA [peroxisome]
   Genes: ACAA1

67. (reversible) (arm) (arm_HMR_3468_REV)
   3-oxo-(6Z,9Z,12Z)-octadecatrienoyl-CoA + H+ + NADH -> pmet_HMR_3468_REV  (peroxisome)
   Genes: EHHADH or HSD17B4

68. (reversible) (No1) (HMR_3468_REVNo1)
   5.4466e-07 prot_Q08426 [extracellular] + pmet_HMR_3468_REV [peroxisome] -> 3(S)-hydroxy-(6Z,9Z,12Z)-octadecatrienoyl-CoA [peroxisome] + NAD+ [peroxisome]
   Genes: EHHADH

69. (arm) (arm_HMR_3468)
   3(S)-hydroxy-(6Z,9Z,12Z)-octadecatrienoyl-CoA + NAD+ -> pmet_HMR_3468  (peroxisome)
   Genes: EHHADH or HSD17B4

70. (No1) (HMR_3468No1)
   1.5288e-07 prot_Q08426 [extracellular] + pmet_HMR_3468 [peroxisome] -> 3-oxo-(6Z,9Z,12Z)-octadecatrienoyl-CoA [peroxisome] + H+ [peroxisome] + NADH [peroxisome]
   Genes: EHHADH

71. (reversible) (arm) (arm_HMR_3469_REV)
   3-oxo-(6Z,9Z,12Z)-octadecatrienoyl-CoA + CoA -> pmet_HMR_3469_REV  (peroxisome)
   Genes: ACAA1 or MYO5B

72. (reversible) (No1) (HMR_3469_REVNo1)
   1.8769e-05 prot_P09110 [extracellular] + pmet_HMR_3469_REV [peroxisome] -> (4Z,7Z,10Z)-hexadecatrienoyl-CoA [peroxisome] + acetyl-CoA [peroxisome]
   Genes: ACAA1

73. (arm) (arm_HMR_3470)
   (4Z,7Z,10Z)-hexadecatrienoyl-CoA + O2 -> pmet_HMR_3470  (peroxisome)
   Genes: ACOX3 or ACOX1

74. (No1) (HMR_3470No1)
   12.8601 prot_O15254 [extracellular] + pmet_HMR_3470 [peroxisome] -> (2E,4Z,7Z,10Z)-hexadecatetraenoyl-CoA [peroxisome] + H2O2 [peroxisome]
   Genes: ACOX3

75. (arm) (arm_HMR_3471)
   (2E,4Z,7Z,10Z)-hexadecatetraenoyl-CoA + H+ + NADPH -> pmet_HMR_3471  (peroxisome)
   Genes: DECR1 or DECR2

76. (No1) (HMR_3471No1)
   2.924e-05 prot_Q16698 [extracellular] + pmet_HMR_3471 [peroxisome] -> (3Z,7Z,10Z)-hexadecatrienoyl-CoA [peroxisome] + NADP+ [peroxisome]
   Genes: DECR1

77. (arm) (arm_HMR_3472)
   (3Z,7Z,10Z)-hexadecatrienoyl-CoA -> pmet_HMR_3472  (peroxisome)
   Genes: EHHADH or ECI1 or ECI2

78. (No1) (HMR_3472No1)
   1.5288e-07 prot_Q08426 [extracellular] + pmet_HMR_3472 [peroxisome] -> trans,cis,cis-2,7,10-hexadecatrienoyl-CoA [peroxisome]
   Genes: EHHADH

79. (No2) (HMR_3472No2)
   1.0175e-05 prot_P42126 [extracellular] + pmet_HMR_3472 [peroxisome] -> trans,cis,cis-2,7,10-hexadecatrienoyl-CoA [peroxisome]
   Genes: ECI1

80. (No3) (HMR_3472No3)
   1.0175e-05 prot_O75521 [extracellular] + pmet_HMR_3472 [peroxisome] -> trans,cis,cis-2,7,10-hexadecatrienoyl-CoA [peroxisome]
   Genes: ECI2

81. (reversible) (arm) (arm_HMR_3471_REV)
   (3Z,7Z,10Z)-hexadecatrienoyl-CoA + NADP+ -> pmet_HMR_3471_REV  (peroxisome)
   Genes: DECR1 or DECR2

82. (reversible) (No1) (HMR_3471_REVNo1)
   6.4094e-05 prot_Q16698 [extracellular] + pmet_HMR_3471_REV [peroxisome] -> (2E,4Z,7Z,10Z)-hexadecatetraenoyl-CoA [peroxisome] + H+ [peroxisome] + NADPH [peroxisome]
   Genes: DECR1

83. (reversible) (No2) (HMR_3471_REVNo2)
   6.4094e-05 prot_Q9NUI1 [extracellular] + pmet_HMR_3471_REV [peroxisome] -> (2E,4Z,7Z,10Z)-hexadecatetraenoyl-CoA [peroxisome] + H+ [peroxisome] + NADPH [peroxisome]
   Genes: DECR2

84. (No2) (HMR_3471No2)
   2.924e-05 prot_Q9NUI1 [extracellular] + pmet_HMR_3471 [peroxisome] -> (3Z,7Z,10Z)-hexadecatrienoyl-CoA [peroxisome] + NADP+ [peroxisome]
   Genes: DECR2

85. (No2) (HMR_3470No2)
   12.8601 prot_Q15067 [extracellular] + pmet_HMR_3470 [peroxisome] -> (2E,4Z,7Z,10Z)-hexadecatetraenoyl-CoA [peroxisome] + H2O2 [peroxisome]
   Genes: ACOX1

86. (reversible) (No2) (HMR_3469_REVNo2)
   1.8769e-05 prot_Q9ULV0 [extracellular] + pmet_HMR_3469_REV [peroxisome] -> (4Z,7Z,10Z)-hexadecatrienoyl-CoA [peroxisome] + acetyl-CoA [peroxisome]
   Genes: MYO5B

87. (No2) (HMR_3468No2)
   1.4172e-06 prot_P51659 [extracellular] + pmet_HMR_3468 [peroxisome] -> 3-oxo-(6Z,9Z,12Z)-octadecatrienoyl-CoA [peroxisome] + H+ [peroxisome] + NADH [peroxisome]
   Genes: HSD17B4

88. (reversible) (No2) (HMR_3468_REVNo2)
   1.4172e-06 prot_P51659 [extracellular] + pmet_HMR_3468_REV [peroxisome] -> 3(S)-hydroxy-(6Z,9Z,12Z)-octadecatrienoyl-CoA [peroxisome] + NAD+ [peroxisome]
   Genes: HSD17B4

89. (No2) (HMR_3469No2)
   0.00019841 prot_Q9ULV0 [extracellular] + pmet_HMR_3469 [peroxisome] -> 3-oxo-(6Z,9Z,12Z)-octadecatrienoyl-CoA [peroxisome] + CoA [peroxisome]
   Genes: MYO5B

90. (No2) (HMR_2411No2)
   1.8769e-05 prot_Q9ULV0 [extracellular] + pmet_HMR_2411 [peroxisome] -> (4Z,7Z,10Z,13Z,16Z)-docosapentaenoyl-CoA [peroxisome] + acetyl-CoA [peroxisome]
   Genes: MYO5B

91. (No2) (HMR_2410No2)
   1.4172e-06 prot_P51659 [extracellular] + pmet_HMR_2410 [peroxisome] -> 3-oxo-all-cis-6,9,12,15,18-tetracosapentaenoyl-CoA [peroxisome] + H+ [peroxisome] + NADH [peroxisome]
   Genes: HSD17B4

92. (No2) (HMR_2408No2)
   12.8601 prot_Q15067 [extracellular] + pmet_HMR_2408 [peroxisome] -> H2O2 [peroxisome] + trans-2-all-cis-6,9,12,15,18-tetracosahexaenoyl-CoA [peroxisome]
   Genes: ACOX1

93. (arm) (arm_HMR_2423)
   linoleoyl-CoA + malonyl-CoA -> pmet_HMR_2423  (cytosol)
   Genes: ELOVL5 or ELOVL1 or ELOVL7 or ELOVL6 or ELOVL2

94. (No1) (HMR_2423No1)
   0.00010288 prot_Q9NYP7 [extracellular] + pmet_HMR_2423 [cytosol] -> 3-oxoeicosa-cis,cis-11,14-dienoyl-CoA [cytosol] + CO2 [cytosol] + CoA [cytosol]
   Genes: ELOVL5

95. (No1) (HMR_2426No1)
   3-oxoeicosa-cis,cis-11,14-dienoyl-CoA [cytosol] + H+ [cytosol] + NADPH [cytosol] + 4.7893e-05 prot_Q53GQ0 [extracellular] -> (3S)-hydroxy-eicosa-cis,cis-11,14-dienoyl-CoA [cytosol] + NADP+ [cytosol]
   Genes: HSD17B12

96. (arm) (arm_HMR_2428)
   (3S)-hydroxy-eicosa-cis,cis-11,14-dienoyl-CoA -> pmet_HMR_2428  (cytosol)
   Genes: HACD3 or HIGD2A or HACD1 or HACD2

97. (No1) (HMR_2428No1)
   6.6138e-11 prot_Q9P035 [extracellular] + pmet_HMR_2428 [cytosol] -> H2O [cytosol] + trans,cis,cis-2,11,14-eicosatrienoyl-CoA [cytosol]
   Genes: HACD3

98. (No1) (HMR_2430No1)
   H+ [cytosol] + NADPH [cytosol] + trans,cis,cis-2,11,14-eicosatrienoyl-CoA [cytosol] + 0.0016244 prot_Q9NZ01 [extracellular] -> (11Z,14Z)-eicosadienoyl-CoA [cytosol] + NADP+ [cytosol]
   Genes: TECR

99. (arm) (arm_HMR_2433)
   (11Z,14Z)-eicosadienoyl-CoA + malonyl-CoA -> pmet_HMR_2433  (cytosol)
   Genes: ELOVL5 or ELOVL1 or ELOVL7 or ELOVL6 or ELOVL2

100. (No1) (HMR_2433No1)
   0.00010288 prot_Q9NYP7 [extracellular] + pmet_HMR_2433 [cytosol] -> 3-oxodocasa-cis,cis-13,16-dienoyl-CoA [cytosol] + CO2 [cytosol] + CoA [cytosol]
   Genes: ELOVL5

101. (No1) (HMR_2434No1)
   3-oxodocasa-cis,cis-13,16-dienoyl-CoA [cytosol] + H+ [cytosol] + NADPH [cytosol] + 4.7893e-05 prot_Q53GQ0 [extracellular] -> (3S)-hydroxy-docasa-cis,cis-13,16-dienoyl-CoA [cytosol] + NADP+ [cytosol]
   Genes: HSD17B12

102. (arm) (arm_HMR_2435)
   (3S)-hydroxy-docasa-cis,cis-13,16-dienoyl-CoA -> pmet_HMR_2435  (cytosol)
   Genes: HACD3 or HIGD2A or HACD1 or HACD2

103. (No1) (HMR_2435No1)
   6.6138e-11 prot_Q9P035 [extracellular] + pmet_HMR_2435 [cytosol] -> H2O [cytosol] + trans,cis,cis-2,13,16-docasatrienoyl-CoA [cytosol]
   Genes: HACD3

104. (No1) (HMR_2436No1)
   H+ [cytosol] + NADPH [cytosol] + trans,cis,cis-2,13,16-docasatrienoyl-CoA [cytosol] + 0.0016244 prot_Q9NZ01 [extracellular] -> (13Z,16Z)-docosadienoyl-CoA [cytosol] + NADP+ [cytosol]
   Genes: TECR

105. (No2) (HMR_2435No2)
   6.6138e-11 prot_Q9BW72 [extracellular] + pmet_HMR_2435 [cytosol] -> H2O [cytosol] + trans,cis,cis-2,13,16-docasatrienoyl-CoA [cytosol]
   Genes: HIGD2A

106. (No3) (HMR_2435No3)
   6.6138e-11 prot_B0YJ81 [extracellular] + pmet_HMR_2435 [cytosol] -> H2O [cytosol] + trans,cis,cis-2,13,16-docasatrienoyl-CoA [cytosol]
   Genes: HACD1

107. (No4) (HMR_2435No4)
   6.6138e-11 prot_Q6Y1H2 [extracellular] + pmet_HMR_2435 [cytosol] -> H2O [cytosol] + trans,cis,cis-2,13,16-docasatrienoyl-CoA [cytosol]
   Genes: HACD2

108. (No2) (HMR_2433No2)
   0.00010288 prot_Q9BW60 [extracellular] + pmet_HMR_2433 [cytosol] -> 3-oxodocasa-cis,cis-13,16-dienoyl-CoA [cytosol] + CO2 [cytosol] + CoA [cytosol]
   Genes: ELOVL1

109. (No3) (HMR_2433No3)
   0.00010288 prot_A1L3X0 [extracellular] + pmet_HMR_2433 [cytosol] -> 3-oxodocasa-cis,cis-13,16-dienoyl-CoA [cytosol] + CO2 [cytosol] + CoA [cytosol]
   Genes: ELOVL7

110. (No4) (HMR_2433No4)
   0.00010288 prot_Q9H5J4 [extracellular] + pmet_HMR_2433 [cytosol] -> 3-oxodocasa-cis,cis-13,16-dienoyl-CoA [cytosol] + CO2 [cytosol] + CoA [cytosol]
   Genes: ELOVL6

111. (No5) (HMR_2433No5)
   0.00010288 prot_Q9NXB9 [extracellular] + pmet_HMR_2433 [cytosol] -> 3-oxodocasa-cis,cis-13,16-dienoyl-CoA [cytosol] + CO2 [cytosol] + CoA [cytosol]
   Genes: ELOVL2

112. (No2) (HMR_2428No2)
   6.6138e-11 prot_Q9BW72 [extracellular] + pmet_HMR_2428 [cytosol] -> H2O [cytosol] + trans,cis,cis-2,11,14-eicosatrienoyl-CoA [cytosol]
   Genes: HIGD2A

113. (No3) (HMR_2428No3)
   6.6138e-11 prot_B0YJ81 [extracellular] + pmet_HMR_2428 [cytosol] -> H2O [cytosol] + trans,cis,cis-2,11,14-eicosatrienoyl-CoA [cytosol]
   Genes: HACD1

114. (No4) (HMR_2428No4)
   6.6138e-11 prot_Q6Y1H2 [extracellular] + pmet_HMR_2428 [cytosol] -> H2O [cytosol] + trans,cis,cis-2,11,14-eicosatrienoyl-CoA [cytosol]
   Genes: HACD2

115. (No2) (HMR_2423No2)
   0.00010288 prot_Q9BW60 [extracellular] + pmet_HMR_2423 [cytosol] -> 3-oxoeicosa-cis,cis-11,14-dienoyl-CoA [cytosol] + CO2 [cytosol] + CoA [cytosol]
   Genes: ELOVL1

116. (No3) (HMR_2423No3)
   0.00010288 prot_A1L3X0 [extracellular] + pmet_HMR_2423 [cytosol] -> 3-oxoeicosa-cis,cis-11,14-dienoyl-CoA [cytosol] + CO2 [cytosol] + CoA [cytosol]
   Genes: ELOVL7

117. (No4) (HMR_2423No4)
   0.00010288 prot_Q9H5J4 [extracellular] + pmet_HMR_2423 [cytosol] -> 3-oxoeicosa-cis,cis-11,14-dienoyl-CoA [cytosol] + CO2 [cytosol] + CoA [cytosol]
   Genes: ELOVL6

118. (No5) (HMR_2423No5)
   0.00010288 prot_Q9NXB9 [extracellular] + pmet_HMR_2423 [cytosol] -> 3-oxoeicosa-cis,cis-11,14-dienoyl-CoA [cytosol] + CO2 [cytosol] + CoA [cytosol]
   Genes: ELOVL2

119. (arm) (arm_HMR_3444)
   arachidonyl-CoA + FAD -> pmet_HMR_3444  (mitochondria)
   Genes: ACADVL or ACADM or ACAD9

120. (No1) (HMR_3444No1)
   6.825e-06 prot_P49748 [extracellular] + pmet_HMR_3444 [mitochondria] -> 2-trans-cis,cis,cis,cis-4,8,11,14-eicosapentaenoyl-CoA [mitochondria] + FADH2 [mitochondria]
   Genes: ACADVL

121. (arm) (arm_HMR_3446)
   2-trans-cis,cis,cis,cis-4,8,11,14-eicosapentaenoyl-CoA + H+ + NADPH -> pmet_HMR_3446  (mitochondria)
   Genes: DECR1 or DECR2

122. (No1) (HMR_3446No1)
   pmet_HMR_3446 [mitochondria] + 2.924e-05 prot_Q16698 [extracellular] -> NADP+ [mitochondria] + trans-3-cis-8,11,14-eicosatetraenoyl-CoA [mitochondria]
   Genes: DECR1

123. (arm) (arm_HMR_3447)
   trans-3-cis-8,11,14-eicosatetraenoyl-CoA -> pmet_HMR_3447  (mitochondria)
   Genes: ECH1 or ECI1 or ECI2

124. (No1) (HMR_3447No1)
   pmet_HMR_3447 [mitochondria] + 5.6805e-08 prot_Q13011 [extracellular] -> trans-2-cis,cis,cis-8,11,14-eicosatetraenoyl-CoA [mitochondria]
   Genes: ECH1

125. (arm) (arm_HMR_3449)
   H2O + trans-2-cis,cis,cis-8,11,14-eicosatetraenoyl-CoA -> pmet_HMR_3449  (mitochondria)
   Genes: HADHA or ECHS1

126. (No1) (HMR_3449No1)
   2.3837e-06 prot_P40939 [extracellular] + pmet_HMR_3449 [mitochondria] -> 3(S)-hydroxy-dihomo-gamma-linolenoyl-CoA [mitochondria]
   Genes: HADHA

127. (arm) (arm_HMR_3450)
   3(S)-hydroxy-dihomo-gamma-linolenoyl-CoA + NAD+ -> pmet_HMR_3450  (mitochondria)
   Genes: HSD17B10 or HADHA or HADH

128. (No1) (HMR_3450No1)
   1.5288e-07 prot_Q99714 [extracellular] + pmet_HMR_3450 [mitochondria] -> 3-oxo-dihomo-gamma-linolenoyl-CoA [mitochondria] + H+ [mitochondria] + NADH [mitochondria]
   Genes: HSD17B10

129. (arm) (arm_HMR_3451)
   3-oxo-dihomo-gamma-linolenoyl-CoA + CoA -> pmet_HMR_3451  (mitochondria)
   Genes: HADHA or HADHB or ACAA2

130. (No1) (HMR_3451No1)
   2.3837e-06 prot_P40939 [extracellular] + pmet_HMR_3451 [mitochondria] -> acetyl-CoA [mitochondria] + gamma-linolenoyl-CoA [mitochondria]
   Genes: HADHA

131. (arm) (arm_HMR_3455)
   (4Z,7Z,10Z)-hexadecatrienoyl-CoA + acetyl-CoA -> pmet_HMR_3455  (mitochondria)
   Genes: HADHA or HADHB or ACAA2

132. (No1) (HMR_3455No1)
   2.3837e-06 prot_P40939 [extracellular] + pmet_HMR_3455 [mitochondria] -> 3-oxo-(6Z,9Z,12Z)-octadecatrienoyl-CoA [mitochondria] + CoA [mitochondria]
   Genes: HADHA

133. (reversible) (arm) (arm_HMR_3454_REV)
   3-oxo-(6Z,9Z,12Z)-octadecatrienoyl-CoA + H+ + NADH -> pmet_HMR_3454_REV  (mitochondria)
   Genes: HSD17B10 or HADHA or HADH

134. (reversible) (No1) (HMR_3454_REVNo1)
   5.4466e-07 prot_Q99714 [extracellular] + pmet_HMR_3454_REV [mitochondria] -> 3(S)-hydroxy-(6Z,9Z,12Z)-octadecatrienoyl-CoA [mitochondria] + NAD+ [mitochondria]
   Genes: HSD17B10

135. (arm) (arm_HMR_3454)
   3(S)-hydroxy-(6Z,9Z,12Z)-octadecatrienoyl-CoA + NAD+ -> pmet_HMR_3454  (mitochondria)
   Genes: HSD17B10 or HADHA or HADH

136. (No1) (HMR_3454No1)
   1.5288e-07 prot_Q99714 [extracellular] + pmet_HMR_3454 [mitochondria] -> 3-oxo-(6Z,9Z,12Z)-octadecatrienoyl-CoA [mitochondria] + H+ [mitochondria] + NADH [mitochondria]
   Genes: HSD17B10

137. (reversible) (arm) (arm_HMR_3455_REV)
   3-oxo-(6Z,9Z,12Z)-octadecatrienoyl-CoA + CoA -> pmet_HMR_3455_REV  (mitochondria)
   Genes: HADHA or HADHB or ACAA2

138. (reversible) (No1) (HMR_3455_REVNo1)
   2.3837e-06 prot_P40939 [extracellular] + pmet_HMR_3455_REV [mitochondria] -> (4Z,7Z,10Z)-hexadecatrienoyl-CoA [mitochondria] + acetyl-CoA [mitochondria]
   Genes: HADHA

139. (arm) (arm_HMR_3456)
   (4Z,7Z,10Z)-hexadecatrienoyl-CoA + O2 -> pmet_HMR_3456  (mitochondria)
   Genes: ACADVL or ACADM or ACAD9

140. (No1) (HMR_3456No1)
   6.825e-06 prot_P49748 [extracellular] + pmet_HMR_3456 [mitochondria] -> (2E,4Z,7Z,10Z)-hexadecatetraenoyl-CoA [mitochondria] + H2O2 [mitochondria]
   Genes: ACADVL

141. (arm) (arm_HMR_3457)
   (2E,4Z,7Z,10Z)-hexadecatetraenoyl-CoA + H+ + NADPH -> pmet_HMR_3457  (mitochondria)
   Genes: DECR1 or DECR2

142. (No1) (HMR_3457No1)
   2.924e-05 prot_Q16698 [extracellular] + pmet_HMR_3457 [mitochondria] -> (3Z,7Z,10Z)-hexadecatrienoyl-CoA [mitochondria] + NADP+ [mitochondria]
   Genes: DECR1

143. (arm) (arm_HMR_3458)
   (3Z,7Z,10Z)-hexadecatrienoyl-CoA -> pmet_HMR_3458  (mitochondria)
   Genes: ECI1 or ECI2

144. (No1) (HMR_3458No1)
   1.0175e-05 prot_P42126 [extracellular] + pmet_HMR_3458 [mitochondria] -> trans,cis,cis-2,7,10-hexadecatrienoyl-CoA [mitochondria]
   Genes: ECI1

145. (No2) (HMR_3458No2)
   1.0175e-05 prot_O75521 [extracellular] + pmet_HMR_3458 [mitochondria] -> trans,cis,cis-2,7,10-hexadecatrienoyl-CoA [mitochondria]
   Genes: ECI2

146. (reversible) (arm) (arm_HMR_3457_REV)
   (3Z,7Z,10Z)-hexadecatrienoyl-CoA + NADP+ -> pmet_HMR_3457_REV  (mitochondria)
   Genes: DECR1 or DECR2

147. (reversible) (No1) (HMR_3457_REVNo1)
   6.4094e-05 prot_Q16698 [extracellular] + pmet_HMR_3457_REV [mitochondria] -> (2E,4Z,7Z,10Z)-hexadecatetraenoyl-CoA [mitochondria] + H+ [mitochondria] + NADPH [mitochondria]
   Genes: DECR1

148. (reversible) (No2) (HMR_3457_REVNo2)
   6.4094e-05 prot_Q9NUI1 [extracellular] + pmet_HMR_3457_REV [mitochondria] -> (2E,4Z,7Z,10Z)-hexadecatetraenoyl-CoA [mitochondria] + H+ [mitochondria] + NADPH [mitochondria]
   Genes: DECR2

149. (No2) (HMR_3457No2)
   2.924e-05 prot_Q9NUI1 [extracellular] + pmet_HMR_3457 [mitochondria] -> (3Z,7Z,10Z)-hexadecatrienoyl-CoA [mitochondria] + NADP+ [mitochondria]
   Genes: DECR2

150. (No2) (HMR_3456No2)
   1.4468e-05 prot_P11310 [extracellular] + pmet_HMR_3456 [mitochondria] -> (2E,4Z,7Z,10Z)-hexadecatetraenoyl-CoA [mitochondria] + H2O2 [mitochondria]
   Genes: ACADM

151. (No3) (HMR_3456No3)
   2.8637e-08 prot_Q9H845 [extracellular] + pmet_HMR_3456 [mitochondria] -> (2E,4Z,7Z,10Z)-hexadecatetraenoyl-CoA [mitochondria] + H2O2 [mitochondria]
   Genes: ACAD9

152. (reversible) (No2) (HMR_3455_REVNo2)
   1.8769e-05 prot_P55084 [extracellular] + pmet_HMR_3455_REV [mitochondria] -> (4Z,7Z,10Z)-hexadecatrienoyl-CoA [mitochondria] + acetyl-CoA [mitochondria]
   Genes: HADHB

153. (reversible) (No3) (HMR_3455_REVNo3)
   1.8769e-05 prot_P42765 [extracellular] + pmet_HMR_3455_REV [mitochondria] -> (4Z,7Z,10Z)-hexadecatrienoyl-CoA [mitochondria] + acetyl-CoA [mitochondria]
   Genes: ACAA2

154. (No2) (HMR_3454No2)
   2.3837e-06 prot_P40939 [extracellular] + pmet_HMR_3454 [mitochondria] -> 3-oxo-(6Z,9Z,12Z)-octadecatrienoyl-CoA [mitochondria] + H+ [mitochondria] + NADH [mitochondria]
   Genes: HADHA

155. (No3) (HMR_3454No3)
   1.5288e-07 prot_Q16836 [extracellular] + pmet_HMR_3454 [mitochondria] -> 3-oxo-(6Z,9Z,12Z)-octadecatrienoyl-CoA [mitochondria] + H+ [mitochondria] + NADH [mitochondria]
   Genes: HADH

156. (reversible) (No2) (HMR_3454_REVNo2)
   2.3837e-06 prot_P40939 [extracellular] + pmet_HMR_3454_REV [mitochondria] -> 3(S)-hydroxy-(6Z,9Z,12Z)-octadecatrienoyl-CoA [mitochondria] + NAD+ [mitochondria]
   Genes: HADHA

157. (reversible) (No3) (HMR_3454_REVNo3)
   5.4466e-07 prot_Q16836 [extracellular] + pmet_HMR_3454_REV [mitochondria] -> 3(S)-hydroxy-(6Z,9Z,12Z)-octadecatrienoyl-CoA [mitochondria] + NAD+ [mitochondria]
   Genes: HADH

158. (No2) (HMR_3455No2)
   0.00019841 prot_P55084 [extracellular] + pmet_HMR_3455 [mitochondria] -> 3-oxo-(6Z,9Z,12Z)-octadecatrienoyl-CoA [mitochondria] + CoA [mitochondria]
   Genes: HADHB

159. (No3) (HMR_3455No3)
   0.00019841 prot_P42765 [extracellular] + pmet_HMR_3455 [mitochondria] -> 3-oxo-(6Z,9Z,12Z)-octadecatrienoyl-CoA [mitochondria] + CoA [mitochondria]
   Genes: ACAA2

160. (arm) (arm_HMR_3452)
   FAD + gamma-linolenoyl-CoA -> pmet_HMR_3452  (mitochondria)
   Genes: ACADVL or ACADM or ACAD9

161. (No1) (HMR_3452No1)
   6.825e-06 prot_P49748 [extracellular] + pmet_HMR_3452 [mitochondria] -> (2E,6Z,9Z,12Z)-octadecatetraenoyl-CoA [mitochondria] + FADH2 [mitochondria]
   Genes: ACADVL

162. (arm) (arm_HMR_3453)
   (2E,6Z,9Z,12Z)-octadecatetraenoyl-CoA + H2O -> pmet_HMR_3453  (mitochondria)
   Genes: HADHA or ECHS1

163. (No1) (HMR_3453No1)
   2.3837e-06 prot_P40939 [extracellular] + pmet_HMR_3453 [mitochondria] -> 3(S)-hydroxy-(6Z,9Z,12Z)-octadecatrienoyl-CoA [mitochondria]
   Genes: HADHA

164. (No2) (HMR_3453No2)
   4.9017e-08 prot_P30084 [extracellular] + pmet_HMR_3453 [mitochondria] -> 3(S)-hydroxy-(6Z,9Z,12Z)-octadecatrienoyl-CoA [mitochondria]
   Genes: ECHS1

165. (No2) (HMR_3452No2)
   1.4468e-05 prot_P11310 [extracellular] + pmet_HMR_3452 [mitochondria] -> (2E,6Z,9Z,12Z)-octadecatetraenoyl-CoA [mitochondria] + FADH2 [mitochondria]
   Genes: ACADM

166. (No3) (HMR_3452No3)
   2.8637e-08 prot_Q9H845 [extracellular] + pmet_HMR_3452 [mitochondria] -> (2E,6Z,9Z,12Z)-octadecatetraenoyl-CoA [mitochondria] + FADH2 [mitochondria]
   Genes: ACAD9

167. (No2) (HMR_3451No2)
   1.8769e-05 prot_P55084 [extracellular] + pmet_HMR_3451 [mitochondria] -> acetyl-CoA [mitochondria] + gamma-linolenoyl-CoA [mitochondria]
   Genes: HADHB

168. (No3) (HMR_3451No3)
   1.8769e-05 prot_P42765 [extracellular] + pmet_HMR_3451 [mitochondria] -> acetyl-CoA [mitochondria] + gamma-linolenoyl-CoA [mitochondria]
   Genes: ACAA2

169. (No2) (HMR_3450No2)
   2.3837e-06 prot_P40939 [extracellular] + pmet_HMR_3450 [mitochondria] -> 3-oxo-dihomo-gamma-linolenoyl-CoA [mitochondria] + H+ [mitochondria] + NADH [mitochondria]
   Genes: HADHA

170. (No3) (HMR_3450No3)
   1.5288e-07 prot_Q16836 [extracellular] + pmet_HMR_3450 [mitochondria] -> 3-oxo-dihomo-gamma-linolenoyl-CoA [mitochondria] + H+ [mitochondria] + NADH [mitochondria]
   Genes: HADH

171. (No2) (HMR_3449No2)
   4.9017e-08 prot_P30084 [extracellular] + pmet_HMR_3449 [mitochondria] -> 3(S)-hydroxy-dihomo-gamma-linolenoyl-CoA [mitochondria]
   Genes: ECHS1

172. (No2) (HMR_3447No2)
   pmet_HMR_3447 [mitochondria] + 1.0175e-05 prot_P42126 [extracellular] -> trans-2-cis,cis,cis-8,11,14-eicosatetraenoyl-CoA [mitochondria]
   Genes: ECI1

173. (No3) (HMR_3447No3)
   pmet_HMR_3447 [mitochondria] + 1.0175e-05 prot_O75521 [extracellular] -> trans-2-cis,cis,cis-8,11,14-eicosatetraenoyl-CoA [mitochondria]
   Genes: ECI2

174. (No2) (HMR_3446No2)
   pmet_HMR_3446 [mitochondria] + 2.924e-05 prot_Q9NUI1 [extracellular] -> NADP+ [mitochondria] + trans-3-cis-8,11,14-eicosatetraenoyl-CoA [mitochondria]
   Genes: DECR2

175. (No2) (HMR_3444No2)
   1.4468e-05 prot_P11310 [extracellular] + pmet_HMR_3444 [mitochondria] -> 2-trans-cis,cis,cis,cis-4,8,11,14-eicosapentaenoyl-CoA [mitochondria] + FADH2 [mitochondria]
   Genes: ACADM

176. (No3) (HMR_3444No3)
   2.8637e-08 prot_Q9H845 [extracellular] + pmet_HMR_3444 [mitochondria] -> 2-trans-cis,cis,cis,cis-4,8,11,14-eicosapentaenoyl-CoA [mitochondria] + FADH2 [mitochondria]
   Genes: ACAD9

177. (arm) (arm_HMR_3448)
   dihomo-gamma-linolenoyl-CoA + FAD -> pmet_HMR_3448  (mitochondria)
   Genes: ACADVL or ACADM or ACAD9

178. (No1) (HMR_3448No1)
   6.825e-06 prot_P49748 [extracellular] + pmet_HMR_3448 [mitochondria] -> FADH2 [mitochondria] + trans-2-cis,cis,cis-8,11,14-eicosatetraenoyl-CoA [mitochondria]
   Genes: ACADVL

179. (No2) (HMR_3448No2)
   1.4468e-05 prot_P11310 [extracellular] + pmet_HMR_3448 [mitochondria] -> FADH2 [mitochondria] + trans-2-cis,cis,cis-8,11,14-eicosatetraenoyl-CoA [mitochondria]
   Genes: ACADM

180. (No3) (HMR_3448No3)
   2.8637e-08 prot_Q9H845 [extracellular] + pmet_HMR_3448 [mitochondria] -> FADH2 [mitochondria] + trans-2-cis,cis,cis-8,11,14-eicosatetraenoyl-CoA [mitochondria]
   Genes: ACAD9

181. (arm) (arm_HMR_3459)
   arachidonyl-CoA + O2 -> pmet_HMR_3459  (peroxisome)
   Genes: ACOX3 or ACOX1

182. (No1) (HMR_3459No1)
   12.8601 prot_O15254 [extracellular] + pmet_HMR_3459 [peroxisome] -> 2-trans-cis,cis,cis,cis-4,8,11,14-eicosapentaenoyl-CoA [peroxisome] + H2O2 [peroxisome]
   Genes: ACOX3

183. (arm) (arm_HMR_3461)
   2-trans-cis,cis,cis,cis-4,8,11,14-eicosapentaenoyl-CoA + H+ + NADPH -> pmet_HMR_3461  (peroxisome)
   Genes: DECR1 or DECR2

184. (No1) (HMR_3461No1)
   2.924e-05 prot_Q16698 [extracellular] + pmet_HMR_3461 [peroxisome] -> NADP+ [peroxisome] + trans-3-cis-8,11,14-eicosatetraenoyl-CoA [peroxisome]
   Genes: DECR1

185. (arm) (arm_HMR_3462)
   trans-3-cis-8,11,14-eicosatetraenoyl-CoA -> pmet_HMR_3462  (peroxisome)
   Genes: EHHADH or ECI1 or ECI2

186. (No1) (HMR_3462No1)
   1.5288e-07 prot_Q08426 [extracellular] + pmet_HMR_3462 [peroxisome] -> trans-2-cis,cis,cis-8,11,14-eicosatetraenoyl-CoA [peroxisome]
   Genes: EHHADH

187. (No1) (HMR_3463No1)
   H2O [peroxisome] + trans-2-cis,cis,cis-8,11,14-eicosatetraenoyl-CoA [peroxisome] + 1.5288e-07 prot_Q08426 [extracellular] -> 3(S)-hydroxy-dihomo-gamma-linolenoyl-CoA [peroxisome]
   Genes: EHHADH

188. (arm) (arm_HMR_3464)
   3(S)-hydroxy-dihomo-gamma-linolenoyl-CoA + NAD+ -> pmet_HMR_3464  (peroxisome)
   Genes: EHHADH or HSD17B4

189. (No1) (HMR_3464No1)
   1.5288e-07 prot_Q08426 [extracellular] + pmet_HMR_3464 [peroxisome] -> 3-oxo-dihomo-gamma-linolenoyl-CoA [peroxisome] + H+ [peroxisome] + NADH [peroxisome]
   Genes: EHHADH

190. (arm) (arm_HMR_3465)
   3-oxo-dihomo-gamma-linolenoyl-CoA + CoA -> pmet_HMR_3465  (peroxisome)
   Genes: ACAA1 or MYO5B

191. (No1) (HMR_3465No1)
   1.8769e-05 prot_P09110 [extracellular] + pmet_HMR_3465 [peroxisome] -> acetyl-CoA [peroxisome] + gamma-linolenoyl-CoA [peroxisome]
   Genes: ACAA1

192. (arm) (arm_HMR_3466)
   gamma-linolenoyl-CoA + O2 -> pmet_HMR_3466  (peroxisome)
   Genes: ACOX3 or ACOX1

193. (No1) (HMR_3466No1)
   12.8601 prot_O15254 [extracellular] + pmet_HMR_3466 [peroxisome] -> (2E,6Z,9Z,12Z)-octadecatetraenoyl-CoA [peroxisome] + H2O2 [peroxisome]
   Genes: ACOX3

194. (No1) (HMR_3467No1)
   (2E,6Z,9Z,12Z)-octadecatetraenoyl-CoA [peroxisome] + H2O [peroxisome] + 1.5288e-07 prot_Q08426 [extracellular] -> 3(S)-hydroxy-(6Z,9Z,12Z)-octadecatrienoyl-CoA [peroxisome]
   Genes: EHHADH

195. (No2) (HMR_3466No2)
   12.8601 prot_Q15067 [extracellular] + pmet_HMR_3466 [peroxisome] -> (2E,6Z,9Z,12Z)-octadecatetraenoyl-CoA [peroxisome] + H2O2 [peroxisome]
   Genes: ACOX1

196. (No2) (HMR_3465No2)
   1.8769e-05 prot_Q9ULV0 [extracellular] + pmet_HMR_3465 [peroxisome] -> acetyl-CoA [peroxisome] + gamma-linolenoyl-CoA [peroxisome]
   Genes: MYO5B

197. (No2) (HMR_3464No2)
   1.4172e-06 prot_P51659 [extracellular] + pmet_HMR_3464 [peroxisome] -> 3-oxo-dihomo-gamma-linolenoyl-CoA [peroxisome] + H+ [peroxisome] + NADH [peroxisome]
   Genes: HSD17B4

198. (No2) (HMR_3462No2)
   1.0175e-05 prot_P42126 [extracellular] + pmet_HMR_3462 [peroxisome] -> trans-2-cis,cis,cis-8,11,14-eicosatetraenoyl-CoA [peroxisome]
   Genes: ECI1

199. (No3) (HMR_3462No3)
   1.0175e-05 prot_O75521 [extracellular] + pmet_HMR_3462 [peroxisome] -> trans-2-cis,cis,cis-8,11,14-eicosatetraenoyl-CoA [peroxisome]
   Genes: ECI2

200. (No2) (HMR_3461No2)
   2.924e-05 prot_Q9NUI1 [extracellular] + pmet_HMR_3461 [peroxisome] -> NADP+ [peroxisome] + trans-3-cis-8,11,14-eicosatetraenoyl-CoA [peroxisome]
   Genes: DECR2

201. (No2) (HMR_3459No2)
   12.8601 prot_Q15067 [extracellular] + pmet_HMR_3459 [peroxisome] -> 2-trans-cis,cis,cis,cis-4,8,11,14-eicosapentaenoyl-CoA [peroxisome] + H2O2 [peroxisome]
   Genes: ACOX1